A KEGG organism pathway
Organism: Peromyscus leucopus (white-footed mouse) (Eukaryotes > Animals > Mammals > Rodents) (part 1 of 2)
Derived from the reference map by orthology, which does not show that the pathway is active here.

Reaction sequence 1
Step 1: Acetyl-[acyl-carrier protein] + Malonyl-[acyl-carrier protein] => Acetoacetyl-[acp]. Acetyl-[acyl-carrier protein] + Malonyl-[acyl-carrier protein] <=> Acetoacetyl-[acp] + CO2 + Acyl-carrier protein (R04355, EC 2.3.1.179, 2.3.1.85). Catalysed by fatty acid synthase, animal type: Fasn (114703909); 3-oxoacyl-[acyl-carrier-protein] synthase II: Oxsm (114697415).
Step 2: Acetoacetyl-[acp] => (3R)-3-Hydroxybutanoyl-[acyl-carrier protein]. (3R)-3-Hydroxybutanoyl-[acyl-carrier protein] + NADP+ <=> Acetoacetyl-[acp] + NADPH + H+ (R04533, EC 2.3.1.85, 1.1.1.-). Catalysed by fatty acid synthase, animal type: Fasn; carbonyl reductase 4 / 3-oxoacyl-[acyl-carrier protein] reductase beta subunit: Cbr4 (114701098).
Step 3: (3R)-3-Hydroxybutanoyl-[acyl-carrier protein] => But-2-enoyl-[acyl-carrier protein]. (3R)-3-Hydroxybutanoyl-[acyl-carrier protein] <=> But-2-enoyl-[acyl-carrier protein] + H2O (R04428, EC 2.3.1.85, 4.2.1.-). Catalysed by fatty acid synthase, animal type: Fasn; 3-hydroxyacyl-thioester dehydratase, animal type: Htd2 (114680727).
Step 4: But-2-enoyl-[acyl-carrier protein] => Butyryl-[acp]. Butyryl-[acp] + NADP+ <=> But-2-enoyl-[acyl-carrier protein] + NADPH + H+ (R04430, EC 2.3.1.85, 1.3.1.-). Catalysed by fatty acid synthase, animal type: Fasn; mitochondrial enoyl-[acyl-carrier protein] reductase / trans-2-enoyl-CoA reductase: Mecr (114705648).
Step 5: Butyryl-[acp] + Malonyl-[acyl-carrier protein] => 3-Oxohexanoyl-[acp]. Butyryl-[acp] + Malonyl-[acyl-carrier protein] <=> 3-Oxohexanoyl-[acp] + CO2 + Acyl-carrier protein (R04952, EC 2.3.1.179, 2.3.1.85). Catalysed by fatty acid synthase, animal type: Fasn; 3-oxoacyl-[acyl-carrier-protein] synthase II: Oxsm.
Step 6: 3-Oxohexanoyl-[acp] => (3R)-3-Hydroxyhexanoyl-[acyl-carrier protein]. (3R)-3-Hydroxyhexanoyl-[acyl-carrier protein] + NADP+ <=> 3-Oxohexanoyl-[acp] + NADPH + H+ (R04953, EC 2.3.1.85, 1.1.1.-). Catalysed by fatty acid synthase, animal type: Fasn; carbonyl reductase 4 / 3-oxoacyl-[acyl-carrier protein] reductase beta subunit: Cbr4.
Step 7: (3R)-3-Hydroxyhexanoyl-[acyl-carrier protein] => trans-Hex-2-enoyl-[acp]. (3R)-3-Hydroxyhexanoyl-[acyl-carrier protein] <=> trans-Hex-2-enoyl-[acp] + H2O (R04954, EC 2.3.1.85, 4.2.1.-). Catalysed by fatty acid synthase, animal type: Fasn; 3-hydroxyacyl-thioester dehydratase, animal type: Htd2.
Step 8: trans-Hex-2-enoyl-[acp] => Hexanoyl-[acp]. Hexanoyl-[acp] + NADP+ <=> trans-Hex-2-enoyl-[acp] + NADPH + H+ (R04956, EC 2.3.1.85, 1.3.1.-). Catalysed by fatty acid synthase, animal type: Fasn; mitochondrial enoyl-[acyl-carrier protein] reductase / trans-2-enoyl-CoA reductase: Mecr.
Step 9: Hexanoyl-[acp] + Malonyl-[acyl-carrier protein] => 3-Oxooctanoyl-[acp]. Hexanoyl-[acp] + Malonyl-[acyl-carrier protein] <=> 3-Oxooctanoyl-[acp] + CO2 + Acyl-carrier protein (R04957, EC 2.3.1.179, 2.3.1.85). Catalysed by fatty acid synthase, animal type: Fasn; 3-oxoacyl-[acyl-carrier-protein] synthase II: Oxsm.
Step 10: 3-Oxooctanoyl-[acp] => (3R)-3-Hydroxyoctanoyl-[acyl-carrier protein]. (3R)-3-Hydroxyoctanoyl-[acyl-carrier protein] + NADP+ <=> 3-Oxooctanoyl-[acp] + NADPH + H+ (R04536, EC 2.3.1.85, 1.1.1.-). Catalysed by fatty acid synthase, animal type: Fasn; carbonyl reductase 4 / 3-oxoacyl-[acyl-carrier protein] reductase beta subunit: Cbr4.
Step 11: (3R)-3-Hydroxyoctanoyl-[acyl-carrier protein] => trans-Oct-2-enoyl-[acp]. (3R)-3-Hydroxyoctanoyl-[acyl-carrier protein] <=> trans-Oct-2-enoyl-[acp] + H2O (R04537, EC 2.3.1.85, 4.2.1.-). Catalysed by fatty acid synthase, animal type: Fasn; 3-hydroxyacyl-thioester dehydratase, animal type: Htd2.
Step 12: trans-Oct-2-enoyl-[acp] => Octanoyl-[acp]. Octanoyl-[acp] + NADP+ <=> trans-Oct-2-enoyl-[acp] + NADPH + H+ (R04959, EC 2.3.1.85, 1.3.1.-). Catalysed by fatty acid synthase, animal type: Fasn; mitochondrial enoyl-[acyl-carrier protein] reductase / trans-2-enoyl-CoA reductase: Mecr.
Step 13: Octanoyl-[acp] + Malonyl-[acyl-carrier protein] => 3-Oxodecanoyl-[acp]. Octanoyl-[acp] + Malonyl-[acyl-carrier protein] <=> 3-Oxodecanoyl-[acp] + CO2 + Acyl-carrier protein (R04960, EC 2.3.1.179, 2.3.1.85). Catalysed by fatty acid synthase, animal type: Fasn; 3-oxoacyl-[acyl-carrier-protein] synthase II: Oxsm.
Step 14: 3-Oxodecanoyl-[acp] => (3R)-3-Hydroxydecanoyl-[acyl-carrier protein]. (3R)-3-Hydroxydecanoyl-[acyl-carrier protein] + NADP+ <=> 3-Oxodecanoyl-[acp] + NADPH (R04534, EC 2.3.1.85, 1.1.1.-). Catalysed by fatty acid synthase, animal type: Fasn; carbonyl reductase 4 / 3-oxoacyl-[acyl-carrier protein] reductase beta subunit: Cbr4.
Step 15: (3R)-3-Hydroxydecanoyl-[acyl-carrier protein] => trans-Dec-2-enoyl-[acp]. (3R)-3-Hydroxydecanoyl-[acyl-carrier protein] <=> trans-Dec-2-enoyl-[acp] + H2O (R04535, EC 2.3.1.85, 4.2.1.-). Catalysed by fatty acid synthase, animal type: Fasn; 3-hydroxyacyl-thioester dehydratase, animal type: Htd2.
Step 16: trans-Dec-2-enoyl-[acp] => Decanoyl-[acp]. Decanoyl-[acp] + NADP+ <=> trans-Dec-2-enoyl-[acp] + NADPH + H+ (R04962, EC 2.3.1.85, 1.3.1.-). Catalysed by fatty acid synthase, animal type: Fasn; mitochondrial enoyl-[acyl-carrier protein] reductase / trans-2-enoyl-CoA reductase: Mecr.
Step 17: Decanoyl-[acp] + Malonyl-[acyl-carrier protein] => 3-Oxododecanoyl-[acp]. Decanoyl-[acp] + Malonyl-[acyl-carrier protein] <=> 3-Oxododecanoyl-[acp] + CO2 + Acyl-carrier protein (R04963, EC 2.3.1.179, 2.3.1.85). Catalysed by fatty acid synthase, animal type: Fasn; 3-oxoacyl-[acyl-carrier-protein] synthase II: Oxsm.
Step 18: 3-Oxododecanoyl-[acp] => (3R)-3-Hydroxydodecanoyl-[acyl-carrier protein]. (3R)-3-Hydroxydodecanoyl-[acyl-carrier protein] + NADP+ <=> 3-Oxododecanoyl-[acp] + NADPH + H+ (R04964, EC 2.3.1.85, 1.1.1.-). Catalysed by fatty acid synthase, animal type: Fasn; carbonyl reductase 4 / 3-oxoacyl-[acyl-carrier protein] reductase beta subunit: Cbr4.
Step 19: (3R)-3-Hydroxydodecanoyl-[acyl-carrier protein] => trans-Dodec-2-enoyl-[acp]. (3R)-3-Hydroxydodecanoyl-[acyl-carrier protein] <=> trans-Dodec-2-enoyl-[acp] + H2O (R04965, EC 2.3.1.85, 4.2.1.-). Catalysed by fatty acid synthase, animal type: Fasn; 3-hydroxyacyl-thioester dehydratase, animal type: Htd2.
Step 20: trans-Dodec-2-enoyl-[acp] => Dodecanoyl-[acyl-carrier protein]. Dodecanoyl-[acyl-carrier protein] + NADP+ <=> trans-Dodec-2-enoyl-[acp] + NADPH + H+ (R04725, EC 2.3.1.85, 1.3.1.-). Catalysed by fatty acid synthase, animal type: Fasn; mitochondrial enoyl-[acyl-carrier protein] reductase / trans-2-enoyl-CoA reductase: Mecr.
Step 21: Dodecanoyl-[acyl-carrier protein] + Malonyl-[acyl-carrier protein] => 3-Oxotetradecanoyl-[acp]. Dodecanoyl-[acyl-carrier protein] + Malonyl-[acyl-carrier protein] <=> 3-Oxotetradecanoyl-[acp] + CO2 + Acyl-carrier protein (R04726, EC 2.3.1.179, 2.3.1.85). Catalysed by fatty acid synthase, animal type: Fasn; 3-oxoacyl-[acyl-carrier-protein] synthase II: Oxsm.
Step 22: 3-Oxotetradecanoyl-[acp] => (3R)-3-Hydroxytetradecanoyl-[acyl-carrier protein]. (3R)-3-Hydroxytetradecanoyl-[acyl-carrier protein] + NADP+ <=> 3-Oxotetradecanoyl-[acp] + NADPH + H+ (R04566, EC 2.3.1.85, 1.1.1.-). Catalysed by fatty acid synthase, animal type: Fasn; carbonyl reductase 4 / 3-oxoacyl-[acyl-carrier protein] reductase beta subunit: Cbr4.
Step 23: (3R)-3-Hydroxytetradecanoyl-[acyl-carrier protein] => trans-Tetradec-2-enoyl-[acp]. (3R)-3-Hydroxytetradecanoyl-[acyl-carrier protein] <=> trans-Tetradec-2-enoyl-[acp] + H2O (R04568, EC 2.3.1.85, 4.2.1.-). Catalysed by fatty acid synthase, animal type: Fasn; 3-hydroxyacyl-thioester dehydratase, animal type: Htd2.
Step 24: trans-Tetradec-2-enoyl-[acp] => Tetradecanoyl-[acp]. Tetradecanoyl-[acp] + NADP+ <=> trans-Tetradec-2-enoyl-[acp] + NADPH + H+ (R04967, EC 2.3.1.85, 1.3.1.-). Catalysed by fatty acid synthase, animal type: Fasn; mitochondrial enoyl-[acyl-carrier protein] reductase / trans-2-enoyl-CoA reductase: Mecr.
Step 25: Tetradecanoyl-[acp] + Malonyl-[acyl-carrier protein] => 3-Oxohexadecanoyl-[acp]. Tetradecanoyl-[acp] + Malonyl-[acyl-carrier protein] <=> 3-Oxohexadecanoyl-[acp] + CO2 + Acyl-carrier protein (R04968, EC 2.3.1.179, 2.3.1.85). Catalysed by fatty acid synthase, animal type: Fasn; 3-oxoacyl-[acyl-carrier-protein] synthase II: Oxsm.
Step 26: 3-Oxohexadecanoyl-[acp] => (3R)-3-Hydroxypalmitoyl-[acyl-carrier protein]. (3R)-3-Hydroxypalmitoyl-[acyl-carrier protein] + NADP+ <=> 3-Oxohexadecanoyl-[acp] + NADPH + H+ (R04543, EC 2.3.1.85, 1.1.1.-). Catalysed by fatty acid synthase, animal type: Fasn; carbonyl reductase 4 / 3-oxoacyl-[acyl-carrier protein] reductase beta subunit: Cbr4.
Step 27: (3R)-3-Hydroxypalmitoyl-[acyl-carrier protein] => trans-Hexadec-2-enoyl-[acp]. (3R)-3-Hydroxypalmitoyl-[acyl-carrier protein] <=> trans-Hexadec-2-enoyl-[acp] + H2O (R04544, EC 2.3.1.85, 4.2.1.-). Catalysed by fatty acid synthase, animal type: Fasn; 3-hydroxyacyl-thioester dehydratase, animal type: Htd2.
Step 28: trans-Hexadec-2-enoyl-[acp] => Hexadecanoyl-[acp]. Hexadecanoyl-[acp] + NADP+ <=> trans-Hexadec-2-enoyl-[acp] + NADPH + H+ (R04970, EC 2.3.1.85, 1.3.1.-). Catalysed by fatty acid synthase, animal type: Fasn; mitochondrial enoyl-[acyl-carrier protein] reductase / trans-2-enoyl-CoA reductase: Mecr.

Reaction sequence 2
Step 1: Palmitoyl-CoA => trans-Hexadec-2-enoyl-CoA. Palmitoyl-CoA + FAD <=> trans-Hexadec-2-enoyl-CoA + FADH2 (R01279, EC 1.3.3.6, 1.3.8.7, 1.3.8.8, 1.3.8.9). Catalysed by acyl-CoA oxidase: Acox3 (114702051), Acox1 (114707102); acyl-CoA dehydrogenase: Acadm (114699854); long-chain-acyl-CoA dehydrogenase: Acadl (114693617); very long chain acyl-CoA dehydrogenase: Acadvl (114693210).
Step 2: trans-Hexadec-2-enoyl-CoA <=> (S)-3-Hydroxyhexadecanoyl-CoA. (S)-3-Hydroxyhexadecanoyl-CoA <=> trans-Hexadec-2-enoyl-CoA + H2O (R04738, EC 4.2.1.17). Catalysed by enoyl-CoA hydratase: Echs1 (114693360); enoyl-CoA hydratase / 3-hydroxyacyl-CoA dehydrogenase / 3,2-trans-enoyl-CoA isomerase: Ehhadh (114684255), 114684664, 114687893; enoyl-CoA hydratase / long-chain 3-hydroxyacyl-CoA dehydrogenase: Hadha (114696488).
Step 3: (S)-3-Hydroxyhexadecanoyl-CoA <=> 3-Oxopalmitoyl-CoA. (S)-3-Hydroxyhexadecanoyl-CoA + NAD+ <=> 3-Oxopalmitoyl-CoA + NADH + H+ (R04737, EC 1.1.1.211, 1.1.1.35). Catalysed by 3-hydroxyacyl-CoA dehydrogenase: Hadh (114682849); enoyl-CoA hydratase / 3-hydroxyacyl-CoA dehydrogenase / 3,2-trans-enoyl-CoA isomerase: Ehhadh, 114684664, 114687893; enoyl-CoA hydratase / long-chain 3-hydroxyacyl-CoA dehydrogenase: Hadha.
Step 4: 3-Oxopalmitoyl-CoA <=> Tetradecanoyl-CoA + Acetyl-CoA. Tetradecanoyl-CoA + Acetyl-CoA <=> CoA + 3-Oxopalmitoyl-CoA (R03991, EC 2.3.1.16). Catalysed by acetyl-CoA acyltransferase 2: Acaa2 (114694872); acetyl-CoA acyltransferase: 114688599, Hadhb (114696496); acetyl-CoA acyltransferase 1: 114682502, 114682509.
Step 5: Tetradecanoyl-CoA => trans-Tetradec-2-enoyl-CoA. Tetradecanoyl-CoA + FAD <=> trans-Tetradec-2-enoyl-CoA + FADH2 (R03990, EC 1.3.3.6, 1.3.8.7, 1.3.8.8, 1.3.8.9). Catalysed by acyl-CoA oxidase: Acox3, Acox1; acyl-CoA dehydrogenase: Acadm; long-chain-acyl-CoA dehydrogenase: Acadl; very long chain acyl-CoA dehydrogenase: Acadvl.
Step 6: trans-Tetradec-2-enoyl-CoA <=> (S)-3-Hydroxytetradecanoyl-CoA. (S)-3-Hydroxytetradecanoyl-CoA <=> trans-Tetradec-2-enoyl-CoA + H2O (R04740, EC 4.2.1.17). Catalysed by enoyl-CoA hydratase: Echs1; enoyl-CoA hydratase / 3-hydroxyacyl-CoA dehydrogenase / 3,2-trans-enoyl-CoA isomerase: Ehhadh, 114684664, 114687893; enoyl-CoA hydratase / long-chain 3-hydroxyacyl-CoA dehydrogenase: Hadha.
Step 7: (S)-3-Hydroxytetradecanoyl-CoA <=> 3-Oxotetradecanoyl-CoA. (S)-3-Hydroxytetradecanoyl-CoA + NAD+ <=> 3-Oxotetradecanoyl-CoA + NADH (R04739, EC 1.1.1.211, 1.1.1.35). Catalysed by 3-hydroxyacyl-CoA dehydrogenase: Hadh; enoyl-CoA hydratase / 3-hydroxyacyl-CoA dehydrogenase / 3,2-trans-enoyl-CoA isomerase: Ehhadh, 114684664, 114687893; enoyl-CoA hydratase / long-chain 3-hydroxyacyl-CoA dehydrogenase: Hadha.
Step 8: 3-Oxotetradecanoyl-CoA <=> Lauroyl-CoA + Acetyl-CoA. Lauroyl-CoA + Acetyl-CoA <=> CoA + 3-Oxotetradecanoyl-CoA (R03858, EC 2.3.1.16). Catalysed by acetyl-CoA acyltransferase 2: Acaa2; acetyl-CoA acyltransferase: 114688599, Hadhb; acetyl-CoA acyltransferase 1: 114682502, 114682509.
Step 9: Lauroyl-CoA => 2-trans-Dodecenoyl-CoA. Lauroyl-CoA + FAD <=> 2-trans-Dodecenoyl-CoA + FADH2 (R03857, EC 1.3.3.6, 1.3.8.7, 1.3.8.8). Catalysed by acyl-CoA oxidase: Acox3, Acox1; acyl-CoA dehydrogenase: Acadm; long-chain-acyl-CoA dehydrogenase: Acadl.
Step 10: 2-trans-Dodecenoyl-CoA <=> (S)-3-Hydroxydodecanoyl-CoA. (S)-3-Hydroxydodecanoyl-CoA <=> 2-trans-Dodecenoyl-CoA + H2O (R04170, EC 4.2.1.17). Catalysed by enoyl-CoA hydratase: Echs1; enoyl-CoA hydratase / 3-hydroxyacyl-CoA dehydrogenase / 3,2-trans-enoyl-CoA isomerase: Ehhadh, 114684664, 114687893; enoyl-CoA hydratase / long-chain 3-hydroxyacyl-CoA dehydrogenase: Hadha.
Step 11: (S)-3-Hydroxydodecanoyl-CoA <=> 3-Oxododecanoyl-CoA. (S)-3-Hydroxydodecanoyl-CoA + NAD+ <=> 3-Oxododecanoyl-CoA + NADH + H+ (R04741, EC 1.1.1.211, 1.1.1.35). Catalysed by 3-hydroxyacyl-CoA dehydrogenase: Hadh; enoyl-CoA hydratase / 3-hydroxyacyl-CoA dehydrogenase / 3,2-trans-enoyl-CoA isomerase: Ehhadh, 114684664, 114687893; enoyl-CoA hydratase / long-chain 3-hydroxyacyl-CoA dehydrogenase: Hadha.
Step 12: 3-Oxododecanoyl-CoA <=> Decanoyl-CoA + Acetyl-CoA. Decanoyl-CoA + Acetyl-CoA <=> CoA + 3-Oxododecanoyl-CoA (R04742, EC 2.3.1.16). Catalysed by acetyl-CoA acyltransferase 2: Acaa2; acetyl-CoA acyltransferase: 114688599, Hadhb; acetyl-CoA acyltransferase 1: 114682502, 114682509.
Step 13: Decanoyl-CoA => trans-Dec-2-enoyl-CoA. Decanoyl-CoA + FAD <=> trans-Dec-2-enoyl-CoA + FADH2 (R04754, EC 1.3.3.6, 1.3.8.7, 1.3.8.8). Catalysed by acyl-CoA oxidase: Acox3, Acox1; acyl-CoA dehydrogenase: Acadm; long-chain-acyl-CoA dehydrogenase: Acadl.
Step 14: trans-Dec-2-enoyl-CoA <=> (S)-Hydroxydecanoyl-CoA. (S)-Hydroxydecanoyl-CoA <=> trans-Dec-2-enoyl-CoA + H2O (R04744, EC 4.2.1.17). Catalysed by enoyl-CoA hydratase: Echs1; enoyl-CoA hydratase / 3-hydroxyacyl-CoA dehydrogenase / 3,2-trans-enoyl-CoA isomerase: Ehhadh, 114684664, 114687893; enoyl-CoA hydratase / long-chain 3-hydroxyacyl-CoA dehydrogenase: Hadha.
Step 15: (S)-Hydroxydecanoyl-CoA <=> 3-Oxodecanoyl-CoA. (S)-Hydroxydecanoyl-CoA + NAD+ <=> 3-Oxodecanoyl-CoA + NADH + H+ (R04743, EC 1.1.1.211, 1.1.1.35). Catalysed by 3-hydroxyacyl-CoA dehydrogenase: Hadh; enoyl-CoA hydratase / 3-hydroxyacyl-CoA dehydrogenase / 3,2-trans-enoyl-CoA isomerase: Ehhadh, 114684664, 114687893; enoyl-CoA hydratase / long-chain 3-hydroxyacyl-CoA dehydrogenase: Hadha.
Step 16: 3-Oxodecanoyl-CoA <=> Octanoyl-CoA + Acetyl-CoA. Octanoyl-CoA + Acetyl-CoA <=> CoA + 3-Oxodecanoyl-CoA (R03778, EC 2.3.1.16). Catalysed by acetyl-CoA acyltransferase 2: Acaa2; acetyl-CoA acyltransferase: 114688599, Hadhb; acetyl-CoA acyltransferase 1: 114682502, 114682509.
Step 17: Octanoyl-CoA => trans-Oct-2-enoyl-CoA. Octanoyl-CoA + FAD <=> trans-Oct-2-enoyl-CoA + FADH2 (R03777, EC 1.3.3.6, 1.3.8.7, 1.3.8.8). Catalysed by acyl-CoA oxidase: Acox3, Acox1; acyl-CoA dehydrogenase: Acadm; long-chain-acyl-CoA dehydrogenase: Acadl.
Step 18: trans-Oct-2-enoyl-CoA <=> (S)-3-Hydroxyoctanoyl-CoA. (S)-3-Hydroxyoctanoyl-CoA <=> trans-Oct-2-enoyl-CoA + H2O (R04746, EC 4.2.1.17). Catalysed by enoyl-CoA hydratase: Echs1; enoyl-CoA hydratase / 3-hydroxyacyl-CoA dehydrogenase / 3,2-trans-enoyl-CoA isomerase: Ehhadh, 114684664, 114687893; enoyl-CoA hydratase / long-chain 3-hydroxyacyl-CoA dehydrogenase: Hadha.
Step 19: (S)-3-Hydroxyoctanoyl-CoA <=> 3-Oxooctanoyl-CoA. (S)-3-Hydroxyoctanoyl-CoA + NAD+ <=> 3-Oxooctanoyl-CoA + NADH + H+ (R04745, EC 1.1.1.211, 1.1.1.35). Catalysed by 3-hydroxyacyl-CoA dehydrogenase: Hadh; enoyl-CoA hydratase / 3-hydroxyacyl-CoA dehydrogenase / 3,2-trans-enoyl-CoA isomerase: Ehhadh, 114684664, 114687893; enoyl-CoA hydratase / long-chain 3-hydroxyacyl-CoA dehydrogenase: Hadha.
Step 20: 3-Oxooctanoyl-CoA <=> Hexanoyl-CoA + Acetyl-CoA. Hexanoyl-CoA + Acetyl-CoA <=> CoA + 3-Oxooctanoyl-CoA (R04747, EC 2.3.1.16). Catalysed by acetyl-CoA acyltransferase 2: Acaa2; acetyl-CoA acyltransferase: 114688599, Hadhb; acetyl-CoA acyltransferase 1: 114682502, 114682509.
Step 21: Hexanoyl-CoA => trans-Hex-2-enoyl-CoA. Hexanoyl-CoA + FAD <=> trans-Hex-2-enoyl-CoA + FADH2 (R04751, EC 1.3.3.6, 1.3.8.1, 1.3.8.5, 1.3.8.7, 1.3.8.8). Catalysed by acyl-CoA oxidase: Acox3, Acox1; butyryl-CoA dehydrogenase: Acads (114681328); acyl-CoA dehydrogenase: Acadm; long-chain-acyl-CoA dehydrogenase: Acadl; short-chain 2-methylacyl-CoA dehydrogenase: Acadsb (114692584).
Step 22: trans-Hex-2-enoyl-CoA <=> (S)-Hydroxyhexanoyl-CoA. (S)-Hydroxyhexanoyl-CoA <=> trans-Hex-2-enoyl-CoA + H2O (R04749, EC 4.2.1.17). Catalysed by enoyl-CoA hydratase: Echs1; enoyl-CoA hydratase / 3-hydroxyacyl-CoA dehydrogenase / 3,2-trans-enoyl-CoA isomerase: Ehhadh, 114684664, 114687893; enoyl-CoA hydratase / long-chain 3-hydroxyacyl-CoA dehydrogenase: Hadha.
Step 23: (S)-Hydroxyhexanoyl-CoA <=> 3-Oxohexanoyl-CoA. (S)-Hydroxyhexanoyl-CoA + NAD+ <=> 3-Oxohexanoyl-CoA + NADH + H+ (R04748, EC 1.1.1.211, 1.1.1.35). Catalysed by 3-hydroxyacyl-CoA dehydrogenase: Hadh; enoyl-CoA hydratase / 3-hydroxyacyl-CoA dehydrogenase / 3,2-trans-enoyl-CoA isomerase: Ehhadh, 114684664, 114687893; enoyl-CoA hydratase / long-chain 3-hydroxyacyl-CoA dehydrogenase: Hadha.
Step 24: 3-Oxohexanoyl-CoA <=> Butanoyl-CoA + Acetyl-CoA. Acetyl-CoA + Butanoyl-CoA <=> CoA + 3-Oxohexanoyl-CoA (R01177, EC 2.3.1.16, 2.3.1.9). Catalysed by acetyl-CoA C-acetyltransferase: Acat1 (114690279), 114691377, 114691378; acetyl-CoA acyltransferase 2: Acaa2; acetyl-CoA acyltransferase: 114688599, Hadhb; acetyl-CoA acyltransferase 1: 114682502, 114682509.

This pathway is Fatty acid metabolism - Peromyscus leucopus (white-footed mouse).
KEGG pathway pleu01212
Class: Pathway map
